One subsystem of 1262829.0 (lanl/friendlyNets), a genome-scale metabolic model of Clostridium sp. CAG:628: 5 reactions and 2 genes.
The model file names no subsystems; reactions are grouped by the subsystem or pathway that their identifiers have in BiGG, VMH, KEGG or MetaCyc, so a group may be only a fragment of its pathway.

1. L-Arginine iminohydrolase, EC 3.5.3.6
   L-Arginine + H2O => Citrulline + NH3  (cytosol)
   Genes: CDE98565.1

2. Carbamoyl-phosphate:L-ornithine carbamoyltransferase, EC 2.1.3.3
   Ornithine + Carbamoylphosphate => Phosphate + H+ + Citrulline  (cytosol)
   Genes: CDE98564.1

3. L-glutamate 5-semialdehyde dehydratase (spontaneous)
   L-Glutamate5-semialdehyde => 1-Pyrroline-5-carboxylate + H2O + H+  (cytosol)

4. L-ornithine carboxy-lyase (putrescine-forming), EC 4.1.1.17
   Ornithine + H+ => CO2 + Putrescine  (cytosol)

5. L-ornithine ammonia-lyase (cyclizing; L-proline-forming), EC 4.3.1.12
   Ornithine => NH3 + L-Proline  (cytosol)

Genes: CDE98565.1, CDE98564.1

Subsystem: Arginine and proline metabolism